Histidine Metabolism in an organism or community that the file does not name
Subsystem of iECABU_c1320 (pascalaldo/bigg_models_data), a genome-scale metabolic model of an organism or community that the file does not name. It holds 10 reactions and 9 genes.

- alpha-D-Ribose 5-phosphate + ATP ⇌ H+ + AMP + 5-Phospho-alpha-D-ribose 1-diphosphate in the cytosol. phosphoribosylpyrophosphate synthetase (EC 2.7.6.1), encoded by ECABU_c14780.
- 5-Phospho-alpha-D-ribose 1-diphosphate + ATP → 1-(5-Phosphoribosyl)-ATP + Diphosphate in the cytosol. ATP phosphoribosyltransferase (EC 2.4.2.17), encoded by ECABU_c23470.
- 1-(5-Phosphoribosyl)-ATP + H2O → 1-(5-Phosphoribosyl)-AMP + Diphosphate + H+ in the cytosol. phosphoribosyl-ATP pyrophosphatase (EC 3.6.1.31), encoded by ECABU_c23540.
- H2O + 1-(5-Phosphoribosyl)-AMP → 1-(5-Phosphoribosyl)-5-[(5-phosphoribosylamino)methylideneamino]imidazole-4-carboxamide in the cytosol. phosphoribosyl-AMP cyclohydrolase (EC 3.5.4.19), encoded by ECABU_c23540.
- 1-(5-Phosphoribosyl)-5-[(5-phosphoribosylamino)methylideneamino]imidazole-4-carboxamide ⇌ 5-[(5-phospho-1-deoxyribulos-1-ylamino)methylideneamino]-1-(5-phosphoribosyl)imidazole-4-carboxamide in the cytosol. 1-(5-phosphoribosyl)-5-[(5-phosphoribosylamino)methylideneamino)imidazole-4-carboxamide isomerase (EC 5.3.1.16), encoded by ECABU_c23520.
- L-Glutamine + 5-[(5-phospho-1-deoxyribulos-1-ylamino)methylideneamino]-1-(5-phosphoribosyl)imidazole-4-carboxamide → 5-Amino-1-(5-Phospho-D-ribosyl)imidazole-4-carboxamide + H+ + D-erythro-1-(Imidazol-4-yl)glycerol 3-phosphate + L-Glutamate in the cytosol. Imidazole-glycerol-3-phosphate synthase (EC 2.4.2.-, 4.1.3.-, 4.3.2.), encoded by ECABU_c23510 and ECABU_c23530.
- D-erythro-1-(Imidazol-4-yl)glycerol 3-phosphate → 3-(Imidazol-4-yl)-2-oxopropyl phosphate + H2O in the cytosol. imidazoleglycerol-phosphate dehydratase (EC 4.2.1.19), encoded by ECABU_c23500.
- 3-(Imidazol-4-yl)-2-oxopropyl phosphate + L-Glutamate → 2-Oxoglutarate + L-Histidinol phosphate in the cytosol. histidinol-phosphate transaminase (EC 2.6.1.9), encoded by ECABU_c23490.
- L-Histidinol phosphate + H2O → Phosphate + L-Histidinol in the cytosol. histidinol-phosphatase (EC 3.1.3.15), encoded by ECABU_c23500.
- L-Histidinol + 2 NAD+ + H2O → 3 H+ + 2 NADH + L-Histidine in the cytosol. histidinol dehydrogenase (EC 1.1.1.23), encoded by ECABU_c23480.

Genes: ECABU_c23470, ECABU_c23480, ECABU_c23500, ECABU_c23490, ECABU_c23510, ECABU_c23530, ECABU_c23540, ECABU_c23520, ECABU_c14780